Reactions with no subsystem in Polaromonas naphthalenivorans (strain CJ2) (part 6 of 6)
Subsystem of Path2Models BMID000000141582, a genome-scale metabolic model of Polaromonas naphthalenivorans (strain CJ2). It holds 806 reactions and 609 genes.

662. MNXR62022_i, EC 3.1.1.61
   methanol + peptidyl-glutamate ⇌ a protein-L-glutamate--O5-methyl-ester + H2O  (intracellular)
   Genes: MetaCyc_GJ8X_1085_MONOMER or MetaCyc_GJ8X_3625_MONOMER

663. MNXR62209_i, EC 3.1.1.1
   H2O + methyl (-)-jasmonate ⇌ H(+) + methanol + jasmonate  (intracellular)
   Genes: MetaCyc_GJ8X_1326_MONOMER or MetaCyc_GJ8X_1248_MONOMER

664. MNXR24752_i, EC 3.1.1.1
   H(+) + methanol + salicylate ⇌ methyl salicylate + H2O  (intracellular)
   Genes: MetaCyc_GJ8X_1326_MONOMER or MetaCyc_GJ8X_1248_MONOMER

665. MNXR21002_i, EC 3.1.1.1
   H(+) + methanol + indole-3-acetate ⇌ methyl indole-3-acetate + H2O  (intracellular)
   Genes: MetaCyc_GJ8X_1326_MONOMER or MetaCyc_GJ8X_1248_MONOMER

666. R09093 (MNXR18591_i)
   (6R)-5,10-methylenetetrahydrofolate + H2O ⇌ formaldehyde + (6S)-5,6,7,8-tetrahydrofolate  (intracellular)
   KEGG R09093

667. MNXR62026_i, EC 2.1.2.9
   (6S)-5,6,7,8-tetrahydrofolate + N-formylmethionyl-tRNA(fMet) ⇌ 10-formyltetrahydrofolate(2-) + L-methionyl-tRNA(fMet)  (intracellular)
   Genes: MetaCyc_GJ8X_3932_MONOMER

668. MNXR61826_i
   2 H(+) + (3E)-2-oxohex-3-enedioate + HSO(3)(-) ⇌ H(+) + a sulfo-aldehyde intermediate + H2O  (intracellular)

669. MNXR23192_i
   H(+) + HSO(3)(-) ⇌ HSO(3)(-)  (intracellular)

670. MNXR22911_i, EC 4.2.1.119
   H2O + a trans-2-enoyl-CoA ⇌ a (3R)-3-hydroxyacyl-CoA  (intracellular)
   Genes: MetaCyc_GJ8X_1240_MONOMER or MetaCyc_GJ8X_2162_MONOMER or MetaCyc_GJ8X_2910_MONOMER or MetaCyc_GJ8X_2981_MONOMER or MetaCyc_GJ8X_3417_MONOMER

671. MNXR22956_i, EC 4.2.1.17
   a cis-2-enoyl-CoA + H2O ⇌ a (3R)-3-hydroxyacyl-CoA  (intracellular)
   Genes: MetaCyc_GJ8X_1240_MONOMER or MetaCyc_GJ8X_2162_MONOMER or MetaCyc_GJ8X_2910_MONOMER or MetaCyc_GJ8X_2981_MONOMER or MetaCyc_GJ8X_3417_MONOMER or MetaCyc_GJ8X_480_MONOMER or MetaCyc_GJ8X_612_MONOMER or MetaCyc_GJ8X_1945_MONOMER or MetaCyc_GJ8X_2037_MONOMER or MetaCyc_GJ8X_2984_MONOMER or MetaCyc_GJ8X_3523_MONOMER or MetaCyc_GJ8X_3669_MONOMER

672. MNXR20332_i, EC 5.3.3.8
   a cis-3-enoyl-CoA ⇌ a trans-2-enoyl-CoA  (intracellular)
   Genes: MetaCyc_GJ8X_1870_MONOMER

673. MNXR63596_i, EC 1.8.4.11
   thioredoxin + a protein-L-methionine-(S)-S-oxide ⇌ thioredoxin disulfide + H2O + L-methionine zwitterion  (intracellular)
   Genes: MetaCyc_GJ8X_1154_MONOMER or MetaCyc_GJ8X_1863_MONOMER

674. 2'-Deoxyribonucleoside diphosphate:oxidized-thioredoxin 2'-oxidoreductase (MNXR7457_i), EC 1.17.4.1
   thioredoxin + ribonucleoside diphosphate ⇌ thioredoxin disulfide + H2O + 2'-deoxyribonucleoside diphosphate  (intracellular)
   Genes: MetaCyc_GJ8X_3434_MONOMER or MetaCyc_GJ8X_3435_MONOMER or MetaCyc_GJ8X_3810_MONOMER
   KEGG R04294

675. MNXR64198_i
   thioredoxin ⇌ thioredoxin disulfide + 2 e(-)  (intracellular)

676. L-Leucyl-tRNA:protein leucyltransferase (MNXR59540_i), EC 2.3.2.6
   Leu-tRNA(Leu) + protein polypeptide chain ⇌ L-leucyl-protein + polynucleotide  (intracellular)
   Genes: MetaCyc_GJ8X_1748_MONOMER
   KEGG R03813

677. MNXR61873_i, EC 3.1.1.29
   H2O + N-substituted aminoacyl-tRNA ⇌ an N-substituted amino acid + polynucleotide  (intracellular)
   Genes: MetaCyc_GJ8X_907_MONOMER

678. MNXR63853_i
   polynucleotide ⇌ tRNA containing 5,6-dihydrouridine  (intracellular)
   Genes: MetaCyc_GJ8X_2423_MONOMER

679. MNXR61880_i, EC 2.3.2.8
   protein polypeptide chain + Arg-tRNA(Arg) ⇌ tRNA(Arg) + a [protein]-L-arginine  (intracellular)
   Genes: MetaCyc_GJ8X_1747_MONOMER

680. ATP:protein phosphotransferase (MNXR59119_i), EC 2.7.1.13, 2.7.11.1, 2.7.11.10, 2.7.11.11, 2.7.11.12, 2.7.11.13, 2.7.11.17, 2.7.11.21, 2.7.11.22, 2.7.11.24, 2.7.11.25, 2.7.11.30, 2.7.11.8, 2.7.11.9, 2.7.12.1, 2.7.12.2
   ATP + protein polypeptide chain ⇌ a phosphoprotein + ADP  (intracellular)
   Genes: MetaCyc_GJ8X_4808_MONOMER or MetaCyc_GJ8X_4312_MONOMER or MetaCyc_GJ8X_4340_MONOMER or MetaCyc_GJ8X_823_MONOMER or MetaCyc_GJ8X_1429_MONOMER or MetaCyc_GJ8X_4878_MONOMER or MetaCyc_GJ8X_2422_MONOMER or MetaCyc_GJ8X_3632_MONOMER or MetaCyc_GJ8X_3847_MONOMER
   KEGG R00162

681. MNXR21031_i
   (5-hydroxyindol-3-yl)acetaldehyde + L-cysteine zwitterion ⇌ 5-hydroxyindole thiazolidine carboxylate + H2O  (intracellular)

682. MNXR22237_i, EC 3.1.1.1
   H2O + an all-trans-retinyl ester ⇌ oleate + all-trans-retinol  (intracellular)
   Genes: MetaCyc_GJ8X_1326_MONOMER or MetaCyc_GJ8X_1248_MONOMER

683. MNXR22800_i
   2 a biotinylated [BCCP monomer] ⇌ a biotinylated [BCCP dimer]  (intracellular)

684. MNXR57496_i, EC 1.11.1.11
   H(+) + ascorbate + L-dehydroascorbate ⇌ 2 Ascorbate radical  (intracellular)

685. MNXR56782_i, EC 1.11.1.11
   2 H2O + 2 Ascorbate radical ⇌ 2 H(+) + 2 ascorbate + hydrogen peroxide  (intracellular)

686. MNXR22154_i, EC 1.11.1.11
   H(+) + 2 ascorbate + hydrogen peroxide ⇌ ascorbate + 2 H2O + L-dehydroascorbate  (intracellular)

687. phosphate-monoester phosphohydrolase (MNXR56440_i), EC 3.1.3.1, 3.1.3.2
   a primary alcohol + phosphate ⇌ phosphate monoester (0) + H2O  (intracellular)
   Genes: MetaCyc_GJ8X_2615_MONOMER
   KEGG R00626

688. citrate hydroxymutase (MNXR30608_i), EC 4.2.1.3
   isocitrate(3-) ⇌ citrate  (intracellular)
   Genes: Pnap_3024 or Pnap_3027
   KEGG R01324

689. 3-isopropylmalate dehydratase (MNXR6217_i), EC 4.2.1.33
   (2S)-2-isopropylmalate(2-) ⇌ (2R,3S)-3-isopropylmalate(2-)  (intracellular)
   Genes: Pnap_3039 or Pnap_3040 or MetaCyc_GJ8X_3085_MONOMER or MetaCyc_GJ8X_3086_MONOMER
   KEGG R10170

690. MNXR23442_i
   H(+) + 4-pyridoxate ⇌ 5-formyl-3-hydroxy-2-methylpyidine-4-carboxylate  (intracellular)

691. MNXR23441_i
   6 H(+) + 5-hydroxy-6-methylpyridine-3,4-dicarboxylate ⇌ 5-formyl-3-hydroxy-2-methylpyidine-4-carboxylate + H2O  (intracellular)

692. MNXR24096_i, EC 1.14.13.105
   H(+) + 3-isopropenyl-6-oxoheptanoate ⇌ 7-hydroxy-4-isopropenyl-7-methyloxepan-2-one  (intracellular)

693. MNXR62124_i
   (S)-4,5-dihydroxypentane-2,3-dione ⇌ (2R,4S)-2-methyl-2,4-dihydroxydihydrofuran-3-one  (intracellular)

694. MNXR62125_i
   H2O + (2R,4S)-2-methyl-2,4-dihydroxydihydrofuran-3-one ⇌ (2R,4S)-2-methyltetrahydrofuran-2,3,3,4-tetrol  (intracellular)

695. MNXR63184_i
   2-acylglycerol ⇌ a monoacylglycerol  (intracellular)

696. MNXR20312_i
   a protein with oxidized disulfide bonds ⇌ a protein with reduced sulfide groups  (intracellular)
   Genes: MetaCyc_GJ8X_187_MONOMER or MetaCyc_GJ8X_486_MONOMER or MetaCyc_GJ8X_2331_MONOMER or MetaCyc_GJ8X_2447_MONOMER or MetaCyc_GJ8X_2514_MONOMER

697. MNXR24194_i, EC 5.99.1.-
   a DNA segment ⇌ a DNA segment in reverse orientation  (intracellular)
   Genes: MetaCyc_GJ8X_4854_MONOMER or MetaCyc_GJ8X_4918_MONOMER or MetaCyc_GJ8X_422_MONOMER or MetaCyc_GJ8X_2476_MONOMER or MetaCyc_GJ8X_2506_MONOMER

698. MNXR24139_i, EC 3.2.2.23
   an AP(apurinic or apyrimidinic) site created by glycosylic bond cleavage ⇌ a damaged DNA (purine or pyrimidine)  (intracellular)
   Genes: MetaCyc_GJ8X_914_MONOMER

699. MNXR62606_i, EC 3.1.1.29
   H2O + Asn-tRNA(Asn) ⇌ 2 H(+) + L-asparagine zwitterion + tRNA(Asn)  (intracellular)
   Genes: MetaCyc_GJ8X_907_MONOMER

700. MNXR63918_i, EC 3.1.2.-
   H2O + 3-trans,5-cis-tetradecadienoyl-CoA ⇌ H(+) + CoA + 3-trans,5-cis-tetradecadienoate  (intracellular)

701. MNXR63919_i
   3-trans,5-cis-tetradecadienoyl-CoA ⇌ 2-trans,5-cis-tetradecadienoyl-CoA  (intracellular)

702. MNXR24269_i
   H2O + 2-trans,5-cis-tetradecadienoyl-CoA ⇌ 3-hydroxy-5-cis-tetradecenoyl-CoA  (intracellular)
   Genes: MetaCyc_GJ8X_1240_MONOMER or MetaCyc_GJ8X_2162_MONOMER or MetaCyc_GJ8X_2910_MONOMER or MetaCyc_GJ8X_2981_MONOMER or MetaCyc_GJ8X_3417_MONOMER

703. MNXR22400_i
   cyclic- 3,4-O-oxalyl-L-threonate ⇌ cyclic-2,3-O-oxalyl-L-threonate  (intracellular)

704. MNXR22398_i
   2,3-diketogulonate ⇌ 2-carboxy-L-xylonolactone  (intracellular)

705. MNXR22399_i
   H2O + 2-carboxy-L-xylonolactone ⇌ H(+) + 2-carboxy-L-threo-pentonate  (intracellular)

706. MNXR63856_i
   sn-glycerol 1-phosphate(2-) + a diacylglycerol prolipoprotein ⇌ a prolipoprotein + sn-glycerol 3-phosphate(2-)  (intracellular)
   Genes: MetaCyc_GJ8X_2913_MONOMER

707. MNXR61799_i, EC 3.4.23.36
   a prolipoprotein + H2O ⇌ a cleaved lipoprotein signal peptide + lipoprotein  (intracellular)
   Genes: MetaCyc_GJ8X_3277_MONOMER

708. RXN-13805
   hexadecanedioyl-CoA: C37H60N7O19P3S + sn-glycerol 3-phosphate(2-) ⇌ CoA + 1-C16:0-DCA-2-LPA: C19H35O9P  (intracellular)
   Genes: MetaCyc_GJ8X_3123_MONOMER

709. MNXR56429_i, EC 3.1.3.3
   H(+) + serine zwitterion + phosphate ⇌ H(+) + O-phosphonatooxyserine(2-) + H2O  (intracellular)
   Genes: MetaCyc_GJ8X_2590_MONOMER

710. MNXR8754_i, EC 5.1.3.3, 5.1.3.-
   beta-D-galactose ⇌ alpha-D-galactose  (intracellular)
   Genes: MetaCyc_GJ8X_1854_MONOMER

711. MNXR20373_i, EC 2.7.1.6
   H(+) + alpha-D-galactose 1-phosphate(2-) + ADP ⇌ ATP + alpha-D-galactose  (intracellular)

712. MNXR55552_i, EC 2.7.6.5
   H(+) + guanosine 3',5'-bis(diphosphate) + AMP ⇌ ATP + GDP(2-)  (intracellular)
   Genes: MetaCyc_GJ8X_819_MONOMER or MetaCyc_GJ8X_2573_MONOMER

713. MNXR63988_i, EC 1.17.4.-
   H2O + dGDP + an oxidized NrdH glutaredoxin-like protein ⇌ GDP(2-) + a reduced NrdH glutaredoxin-like protein  (intracellular)

714. MNXR62119_i, EC 1.17.4.-
   CDP + an oxidized NrdH glutaredoxin-like protein ⇌ H2O + dCDP + a reduced NrdH glutaredoxin-like protein  (intracellular)

715. MNXR63986_i, EC 1.17.4.-
   UDP + a reduced NrdH glutaredoxin-like protein ⇌ H2O + dUDP + an oxidized NrdH glutaredoxin-like protein  (intracellular)

716. MNXR63987_i, EC 1.17.4.-
   H2O + dADP + an oxidized NrdH glutaredoxin-like protein ⇌ ADP + a reduced NrdH glutaredoxin-like protein  (intracellular)

717. MNXR11325_i, EC 2.7.8.26
   H(+) + GMP(3-) + adenosylcobalamin 5'-phosphate ⇌ adenosylcobinamide-GDP + alpha-ribazole 5'-phosphate(2-)  (intracellular)
   Genes: MetaCyc_GJ8X_648_MONOMER

718. RXN-14026
   CMP + H2O ⇌ cytidine + phosphate  (intracellular)
   Genes: MetaCyc_GJ8X_646_MONOMER

719. MNXR20475_i, EC 2.7.1.95
   H(+) + a kanamycin-3-phosphate + ADP ⇌ kanamycins + ATP  (intracellular)
   Genes: MetaCyc_GJ8X_1943_MONOMER or MetaCyc_GJ8X_4132_MONOMER

720. 3-Hydroxy-2-methylpropanoyl-CoA hydrolase (MNXR5724_i), EC 3.1.2.4
   H(+) + CoA + 3-hydroxy-2-isobutyrate ⇌ 3-hydroxy-2-methylpropanoyl-CoA(4-) + H2O  (intracellular)
   Genes: MetaCyc_GJ8X_2037_MONOMER
   KEGG R03352

721. MNXR62029_i, EC 4.2.1.17
   H2O + methylacrylyl-CoA ⇌ 3-hydroxy-2-methylpropanoyl-CoA(4-)  (intracellular)
   Genes: MetaCyc_GJ8X_1240_MONOMER or MetaCyc_GJ8X_2162_MONOMER or MetaCyc_GJ8X_2910_MONOMER or MetaCyc_GJ8X_2981_MONOMER or MetaCyc_GJ8X_3417_MONOMER or MetaCyc_GJ8X_480_MONOMER or MetaCyc_GJ8X_612_MONOMER or MetaCyc_GJ8X_1945_MONOMER or MetaCyc_GJ8X_2037_MONOMER or MetaCyc_GJ8X_2984_MONOMER or MetaCyc_GJ8X_3523_MONOMER or MetaCyc_GJ8X_3669_MONOMER

722. MNXR61645_i, EC 3.1.21.1
   double-stranded DNA ⇌ a 5' phosphodinucleotide + a 5'-phosphooligonucleotide  (intracellular)
   Genes: MetaCyc_GJ8X_4427_MONOMER or MetaCyc_GJ8X_4434_MONOMER or MetaCyc_GJ8X_4490_MONOMER or MetaCyc_GJ8X_637_MONOMER or MetaCyc_GJ8X_3979_MONOMER or MetaCyc_GJ8X_631_MONOMER or MetaCyc_GJ8X_4428_MONOMER

723. MNXR20666_i, EC 3.1.3.48
   H2O + a protein-L-tyrosine phosphate ⇌ a [protein]-L-tyrosine + phosphate  (intracellular)
   Genes: MetaCyc_GJ8X_2624_MONOMER or MetaCyc_GJ8X_3242_MONOMER

724. MNXR19561_i, EC 2.7.10.1, 2.7.10.2
   H(+) + ADP + a protein-L-tyrosine phosphate ⇌ ATP + a [protein]-L-tyrosine  (intracellular)
   Genes: MetaCyc_GJ8X_3178_MONOMER or MetaCyc_GJ8X_3241_MONOMER

725. MNXR24206_i, EC 2.7.7.-
   an insertion sequence element IS30 ⇌ an insertion sequence IS30 with integrated transposon  (intracellular)
   Genes: MetaCyc_GJ8X_4937_MONOMER or MetaCyc_GJ8X_4938_MONOMER or MetaCyc_GJ8X_4939_MONOMER or MetaCyc_GJ8X_4955_MONOMER or MetaCyc_GJ8X_4965_MONOMER or MetaCyc_GJ8X_4671_MONOMER or MetaCyc_GJ8X_4534_MONOMER or MetaCyc_GJ8X_4536_MONOMER or MetaCyc_GJ8X_4559_MONOMER or MetaCyc_GJ8X_4560_MONOMER or MetaCyc_GJ8X_4650_MONOMER or MetaCyc_GJ8X_4305_MONOMER or MetaCyc_GJ8X_165_MONOMER or MetaCyc_GJ8X_548_MONOMER or MetaCyc_GJ8X_601_MONOMER or MetaCyc_GJ8X_1763_MONOMER or MetaCyc_GJ8X_1766_MONOMER or MetaCyc_GJ8X_1767_MONOMER or MetaCyc_GJ8X_1768_MONOMER or MetaCyc_GJ8X_1782_MONOMER or MetaCyc_GJ8X_2940_MONOMER or MetaCyc_GJ8X_2941_MONOMER or MetaCyc_GJ8X_3042_MONOMER or MetaCyc_GJ8X_3043_MONOMER or MetaCyc_GJ8X_3684_MONOMER or MetaCyc_GJ8X_3685_MONOMER or MetaCyc_GJ8X_4063_MONOMER or MetaCyc_GJ8X_4064_MONOMER

726. MNXR62102_i, EC 2.5.1.17
   ATP + cob(I)yrinate a,c-diamide ⇌ adenosylcob(III)yrinate a,c-diamide + triphosphate(4-)  (intracellular)
   Genes: MetaCyc_GJ8X_70_MONOMER or MetaCyc_GJ8X_2184_MONOMER

727. MNXR24190_i, EC 6.5.1.-
   a 3' half-tRNA molecule with a hydroxyl on its 5' end ⇌ a ligated tRNA  (intracellular)
   Genes: MetaCyc_GJ8X_1657_MONOMER

728. MNXR49336_i, EC 5.2.1.8
   peptidylproline (ω = 180) ⇌ peptidylproline (ω = 0)  (intracellular)
   Genes: MetaCyc_GJ8X_1209_MONOMER or MetaCyc_GJ8X_1639_MONOMER or MetaCyc_GJ8X_2936_MONOMER or MetaCyc_GJ8X_3386_MONOMER or MetaCyc_GJ8X_3812_MONOMER or MetaCyc_GJ8X_4023_MONOMER

729. MNXR63873_i, EC 2.7.7.-
   single-stranded DNA ⇌ a short RNA Segment  (intracellular)
   Genes: MetaCyc_GJ8X_1625_MONOMER

730. MNXR2316_i, EC 6.3.3.2
   (6R)-5,10-methenyltetrahydrofolate + ADP + phosphate ⇌ (6S)-5-formyltetrahydrofolate(2-) + ATP  (intracellular)
   Genes: MetaCyc_GJ8X_535_MONOMER

731. MNXR62226_i, EC 4.1.2.25
   glycolaldehyde + 2-amino-6-(hydroxymethyl)-7,8-dihydropteridin-4-ol ⇌ 7,8-dihydromonapterin  (intracellular)
   Genes: MetaCyc_GJ8X_524_MONOMER

732. MNXR58824_i, EC 2.7.1.167
   H(+) + D-glycero-beta-D-manno-heptose 1,7-bisphosphate + ADP ⇌ D-glycero-D-manno-heptose 7-phosphate + ATP  (intracellular)
   Genes: MetaCyc_GJ8X_2838_MONOMER

733. D-glycero-beta-D-manno-heptose-7-phosphate aldose-ketose-isomerase (MNXR19002_i), EC 5.3.1.28
   sedoheptulose 7-phosphate(2-) ⇌ D-glycero-D-manno-heptose 7-phosphate  (intracellular)
   Genes: MetaCyc_GJ8X_273_MONOMER
   KEGG R09768

734. MNXR37344_i, EC 3.1.3.25
   H2O + myo-inositol monophosphate ⇌ myo-inositol + phosphate  (intracellular)
   Genes: MetaCyc_GJ8X_2013_MONOMER or MetaCyc_GJ8X_1399_MONOMER

735. MNXR58022_i, EC 3.1.3.25
   H2O + 1D-myo-inositol 6-phosphate(2-) ⇌ myo-inositol + phosphate  (intracellular)
   Genes: MetaCyc_GJ8X_2013_MONOMER

736. MNXR62244_i, EC 3.1.3.25
   myo-inositol + phosphate ⇌ 1D-myo-inositol (5)-monophosphate + H2O  (intracellular)
   Genes: MetaCyc_GJ8X_2013_MONOMER

737. MNXR63326_i
   H2O + 1D-myo-inositol (2) monophosphate ⇌ myo-inositol + phosphate  (intracellular)

738. ATP:1,6-anhydro-N-acetylmuramate 6-phosphotransferase (MNXR726_i), EC 2.7.1.170
   H2O + 1,6-anhydro-N-acetyl-beta-muramate + ATP ⇌ H(+) + N-acetyl-beta-muramate 6-phosphate + ADP  (intracellular)
   Genes: MetaCyc_GJ8X_511_MONOMER
   KEGG R09640

739. MNXR37313_i
   beta-D-glucose 1-phosphate(2-) ⇌ alpha-D-glucose 1-phosphate(2-)  (intracellular)

740. D-Glucose-1-phosphate phosphohydrolase (MNXR33042_i), EC 3.1.3.10
   H2O + alpha-D-glucose 1-phosphate(2-) ⇌ D-glucopyranose + phosphate  (intracellular)
   KEGG R00304

741. MNXR62592_i, EC 2.4.1.25
   alpha-maltotriose + glucan ⇌ D-glucopyranose + glucan  (intracellular)
   Genes: MetaCyc_GJ8X_1121_MONOMER

742. MNXR37629_i, EC 2.4.1.1
   a long-linear glucan + phosphate ⇌ a long-linear glucan + alpha-D-glucose 1-phosphate(2-)  (intracellular)
   Genes: MetaCyc_GJ8X_3847_MONOMER or MetaCyc_GJ8X_1124_MONOMER

743. MNXR22483_i, EC 2.4.1.25
   a long-linear glucan + alpha-D-glucose ⇌ a short glucan  (intracellular)
   Genes: MetaCyc_GJ8X_1121_MONOMER

744. MNXR37145_i, EC 2.4.1.1
   alpha-maltotetraose + alpha-D-glucose 1-phosphate(2-) ⇌ glycogen + phosphate  (intracellular)
   Genes: MetaCyc_GJ8X_3847_MONOMER or MetaCyc_GJ8X_1124_MONOMER

745. MNXR61970_i, EC 2.4.1.18
   alpha-D-glucose ⇌ glycogen  (intracellular)
   Genes: MetaCyc_GJ8X_1123_MONOMER

746. MNXR61973_i, EC 2.4.1.1
   limit dextrin + alpha-D-glucose 1-phosphate(2-) ⇌ glycogen + phosphate  (intracellular)
   Genes: MetaCyc_GJ8X_3847_MONOMER or MetaCyc_GJ8X_1124_MONOMER

747. 1,4-alpha-D-Glucan:orthophosphate alpha-D-glucosyltransferase (MNXR59286_i), EC 2.4.1.1
   linear maltodextrin + phosphate ⇌ linear maltodextrin + alpha-D-glucose 1-phosphate(2-)  (intracellular)
   Genes: MetaCyc_GJ8X_3847_MONOMER or MetaCyc_GJ8X_1124_MONOMER
   KEGG R01821, R06050

748. MNXR62566_i, EC 2.4.1.25
   linear maltodextrin + alpha-D-glucose ⇌ linear maltodextrin + beta-maltose  (intracellular)
   Genes: MetaCyc_GJ8X_1121_MONOMER

749. MNXR39720_i, EC 3.2.1.20
   H2O + alpha-maltotriose ⇌ beta-maltose + alpha-D-glucose  (intracellular)

750. MNXR39730_i, EC 2.4.1.25
   beta-D-glucose + alpha-maltotetraose ⇌ alpha-maltotriose + beta-maltose  (intracellular)
   Genes: MetaCyc_GJ8X_1121_MONOMER

751. MNXR39737_i, EC 2.4.1.1
   alpha-maltotriose + alpha-D-glucose 1-phosphate(2-) ⇌ alpha-maltotetraose + phosphate  (intracellular)
   Genes: MetaCyc_GJ8X_3847_MONOMER or MetaCyc_GJ8X_1124_MONOMER

752. MNXR63884_i, EC 3.2.1.33
   H2O + limit dextrin ⇌ alpha-maltotetraose + a debranched limit dextrin  (intracellular)
   Genes: MetaCyc_GJ8X_1122_MONOMER

753. MNXR19762_i, EC 3.2.1.33
   beta-D-glucose + a debranched limit dextrin ⇌ a limit dextrin with short branches + H2O  (intracellular)

754. MNXR63669_i, EC 2.4.1.25
   limit dextrin ⇌ a limit dextrin with short branches  (intracellular)
   Genes: MetaCyc_GJ8X_1121_MONOMER

755. MNXR37839_i, EC 2.4.1.1
   alpha-D-glucose 1-phosphate(2-) ⇌ a debranched limit dextrin + phosphate  (intracellular)
   Genes: MetaCyc_GJ8X_3847_MONOMER or MetaCyc_GJ8X_1124_MONOMER

756. MNXR63885_i, EC 2.4.1.1
   phosphate + alpha-D-glucose ⇌ alpha-D-glucose 1-phosphate(2-) + alpha-D-glucose  (intracellular)
   Genes: MetaCyc_GJ8X_3847_MONOMER or MetaCyc_GJ8X_1124_MONOMER

757. MNXR14470_i, EC 3.2.1.-, 3.2.1.20, 3.2.1.3
   H2O + nigerose ⇌ 2 alpha-D-glucose  (intracellular)
   Genes: MetaCyc_GJ8X_3102_MONOMER

758. MNXR61972_i, EC 2.4.1.21
   ADP + alpha-D-glucose ⇌ ADP-D-glucose + alpha-D-glucose  (intracellular)
   Genes: MetaCyc_GJ8X_1126_MONOMER

759. MNXR37560_i, EC 2.4.1.1
   a linear malto-oligosaccharide + phosphate ⇌ a linear malto-oligosaccharide + alpha-D-glucose 1-phosphate(2-)  (intracellular)
   Genes: MetaCyc_GJ8X_3847_MONOMER or MetaCyc_GJ8X_1124_MONOMER

760. MNXR20037_i, EC 5.3.3.14
   a cis-Δ3-decenoyl-[acp] ⇌ a trans-Δ2-decenoyl-[acp]  (intracellular)

761. MNXR24434_i, EC 3.1.3.12
   trehalose-trans-methoxy-mono-mycolate + phosphate ⇌ 6-O-trans-methoxy-mycolyl-trehalose-6-phosphate + H2O  (intracellular)
   Genes: MetaCyc_GJ8X_533_MONOMER

762. MNXR24433_i, EC 3.1.3.12
   trehalose-cis-methoxy-mono-mycolate + phosphate ⇌ 6-O-cis-methoxy-mycolyl-trehalose-6-phosphate + H2O  (intracellular)
   Genes: MetaCyc_GJ8X_533_MONOMER

763. MNXR24436_i, EC 3.1.3.12
   trehalose-trans-keto-mono-mycolate + phosphate ⇌ 6-O-trans-keto-mycolyl-trehalose-6-phosphate + H2O  (intracellular)
   Genes: MetaCyc_GJ8X_533_MONOMER

764. MNXR24432_i, EC 3.1.3.12
   alpha,alpha'-trehalose 6-mycolate + phosphate ⇌ 6-O-mycolyl-trehalose-6-phosphate + H2O  (intracellular)
   Genes: MetaCyc_GJ8X_533_MONOMER

765. MNXR20822_i, EC 2.3.1.-
   a (R)-3-hydroxycerotoyl-[acp] ⇌ a trans-hexacos-2-enoyl-[acp] + H2O  (intracellular)

766. MNXR24435_i, EC 3.1.3.12
   trehalose-cis-keto-mono-mycolate + phosphate ⇌ 6-O-cis-keto-mycolyl-trehalose-6-phosphate + H2O  (intracellular)
   Genes: MetaCyc_GJ8X_533_MONOMER

767. MNXR19655_i, EC 3.1.22.4
   DNA combined with exogenous DNA to form a recombinational junction ⇌ resolution of recombinational junction formation of two intact strands  (intracellular)
   Genes: MetaCyc_GJ8X_3458_MONOMER or MetaCyc_GJ8X_519_MONOMER

768. MNXR48354_i, EC 5.4.99.12
   a tRNA pseudouridine38-40 ⇌ a tRNA uridine38-40  (intracellular)
   Genes: MetaCyc_GJ8X_1894_MONOMER or MetaCyc_GJ8X_3131_MONOMER

769. MNXR61929_i, EC 4.1.99.3
   cyclobutadipyrimidine ⇌ DNA-Adjacent-Pyrimidines  (intracellular)
   Genes: MetaCyc_GJ8X_3397_MONOMER

770. MNXR22022_i, EC 3.1.1.1
   H2O + benzyl-6-hydroxy-2-cyclohexene-on-oyl ⇌ H(+) + benzyl alcohol + 6-hydroxy-2-cyclohexen-one-carboxylate  (intracellular)
   Genes: MetaCyc_GJ8X_1326_MONOMER or MetaCyc_GJ8X_1248_MONOMER

771. MNXR22021_i, EC 3.1.1.1
   H2O + salicyl-6-hydroxy-2-cyclohexene-on-oyl ⇌ H(+) + salicyl alcohol + 6-hydroxy-2-cyclohexen-one-carboxylate  (intracellular)
   Genes: MetaCyc_GJ8X_1326_MONOMER or MetaCyc_GJ8X_1248_MONOMER

772. benzoyl-CoA:benzyl alcohol O-benzoyltransferase (MNXR9281_i), EC 2.3.1.196
   CoA + benzyl benzoate ⇌ benzoyl-CoA + benzyl alcohol  (intracellular)
   KEGG R09528

773. MNXR9766_i, EC 3.1.2.23
   H2O + benzoyl-CoA ⇌ H(+) + CoA + benzoate  (intracellular)

774. MNXR21353_i
   H2O + benzyl benzoate ⇌ H(+) + benzoate + benzyl alcohol  (intracellular)

775. MNXR61838_i, EC 5.99.1.3
   ATP + double-stranded DNA ⇌ a negatively supercoiled DNA + ADP + phosphate  (intracellular)
   Genes: MetaCyc_GJ8X_2828_MONOMER or MetaCyc_GJ8X_1218_MONOMER or MetaCyc_GJ8X_4174_MONOMER

776. MNXR20040_i, EC 5.99.1.2
   a negatively supercoiled DNA ⇌ a relaxed DNA  (intracellular)
   Genes: MetaCyc_GJ8X_1220_MONOMER or MetaCyc_GJ8X_4018_MONOMER

777. MNXR24544_i, EC 2.3.1.-
   a (R)-3-hydroxylignoceroyl-[acp] ⇌ a trans-tetracos-2-enoyl-[acp] + H2O  (intracellular)

778. MNXR24494_i, EC 2.3.1.-
   a (R)-3-hydroxyarachidoyl-[acp] ⇌ a trans-eicos-2-enoyl-[acp] + H2O  (intracellular)

779. D-arabinose-5-phosphate aldose-ketose-isomerase (MNXR300_i), EC 5.3.1.13
   D-arabinose 5-phosphate ⇌ D-ribulose 5-phosphate(2-)  (intracellular)
   Genes: MetaCyc_GJ8X_4163_MONOMER
   KEGG R01530

780. MNXR24228_i, EC 3.5.1.28
   GlcNAc-1,6-anhMurNAc-L-Ala-γ-D-Glu-DAP-D-Ala + H2O ⇌ N-acetyl-β-D-glucosamine(anhydrous)-N-acetylmuramate + L-alanyl-gamma-D-glutamyl-meso-diaminopimelate-D-alanine  (intracellular)
   Genes: MetaCyc_GJ8X_3433_MONOMER or MetaCyc_GJ8X_1189_MONOMER

781. MNXR19906_i, EC 3.4.21.88
   cleaved repressor LexA ⇌ repressor LexA  (intracellular)
   Genes: MetaCyc_GJ8X_1949_MONOMER

782. MNXR20632_i, EC 2.7.11.5
   a phosphorylated isocitrate dehydrogenase + ADP ⇌ an isocitrate dehydrogenase + ATP  (intracellular)
   Genes: MetaCyc_GJ8X_464_MONOMER

783. aryl-sulfate sulfohydrolase (MNXR59230_i), EC 3.1.6.1
   H(+) + phenol + sulfate ⇌ aryl sulfate + H2O  (intracellular)
   Genes: MetaCyc_GJ8X_1247_MONOMER
   KEGG R01243

784. MNXR2850_i, EC 5.3.1.12
   D-galacturonate ⇌ D-tagaturonate  (intracellular)

785. MNXR62032_i, EC 5.1.99.1
   (S)-methylmalonyl-CoA ⇌ (R)-methylmalonyl-CoA  (intracellular)

786. MNXR22554_i, EC 3.5.3.1
   H(+) + urea + L-canaline ⇌ L-canavanine + H2O  (intracellular)
   Genes: MetaCyc_GJ8X_3827_MONOMER

787. MNXR61487_i, EC 2.1.1.63
   a DNA containing 6-O-methylguanine + peptidyl-cysteine ⇌ DNA (without 6-O-methylguanine) + a protein-S-methyl-L-cysteine  (intracellular)
   Genes: MetaCyc_GJ8X_1119_MONOMER

788. MNXR10991_i, EC 3.5.2.2
   H(+) + N-carbamoylglycine ⇌ hydantoin + H2O  (intracellular)
   Genes: MetaCyc_GJ8X_955_MONOMER or MetaCyc_GJ8X_4076_MONOMER

789. RXN-14006
   S-methyl-5-thio-D-ribulose 1-phosphate(2-) ⇌ 1-methylthio-xylulose 5-phosphate: C6H11O7PS  (intracellular)

790. MNXR49662_i, EC 3.2.1.4
   cellodextrin ⇌ cellulose + H2O  (intracellular)
   Genes: MetaCyc_GJ8X_3102_MONOMER

791. MNXR62097_i
   H(+) + AMP + cyclohexane-1-carboxyl-CoA + 2 phosphate ⇌ CoA + H2O + ATP + cyclohexanecarboxylate  (intracellular)
   Genes: MetaCyc_GJ8X_2160_MONOMER

792. MNXR20028_i, EC 4.2.99.18
   a 3'-terminal unsaturated sugar + a 5'-phosphopolynucleotide ⇌ a DNA containing abasic site  (intracellular)
   Genes: MetaCyc_GJ8X_2113_MONOMER or MetaCyc_GJ8X_167_MONOMER

793. MNXR24138_i, EC 4.2.99.18
   a DNA containing a apyrimidinic site ⇌ a damaged DNA pyrimidine  (intracellular)
   Genes: MetaCyc_GJ8X_167_MONOMER

794. MNXR9339_i, EC 3.1.3.73
   H2O + adenosylcobalamin 5'-phosphate ⇌ adenosylcobalamin + phosphate  (intracellular)

795. MNXR24324_i, EC 3.1.13.1
   AMP + RNase II substrate with no poly-A tail ⇌ RNase II poly-A substrate mRNA  (intracellular)
   Genes: MetaCyc_GJ8X_1758_MONOMER or MetaCyc_GJ8X_3132_MONOMER or MetaCyc_GJ8X_3454_MONOMER or MetaCyc_GJ8X_2473_MONOMER or MetaCyc_GJ8X_4066_MONOMER

796. MNXR63871_i
   ADP + single-stranded DNA + phosphate ⇌ a supercoiled duplex DNA + ATP  (intracellular)
   Genes: MetaCyc_GJ8X_5046_MONOMER or MetaCyc_GJ8X_4814_MONOMER or MetaCyc_GJ8X_4330_MONOMER or MetaCyc_GJ8X_4370_MONOMER or MetaCyc_GJ8X_114_MONOMER or MetaCyc_GJ8X_323_MONOMER or MetaCyc_GJ8X_354_MONOMER or MetaCyc_GJ8X_510_MONOMER or MetaCyc_GJ8X_1494_MONOMER or MetaCyc_GJ8X_1892_MONOMER or MetaCyc_GJ8X_2227_MONOMER or MetaCyc_GJ8X_2426_MONOMER or MetaCyc_GJ8X_2482_MONOMER or MetaCyc_GJ8X_3009_MONOMER

797. MNXR62919_i, EC 3.1.3.27
   H2O + phosphatidylglycerophosphate (1-octadecenoyl(9Z), 2-palmitoyl) ⇌ phosphate + 1-18:1-2-16:0-phosphatidylglycerol  (intracellular)
   Genes: MetaCyc_GJ8X_3721_MONOMER

798. MNXR20792_i
   (S)-4,5-dihydroxypentane-2,3-dione ⇌ (2S,4S)-2-methyl-2,4-dihydroxydihydrofuran-3-one  (intracellular)

799. MNXR20794_i
   H2O + (2S,4S)-2-methyl-2,4-dihydroxydihydrofuran-3-one ⇌ (2S,4S)-2-methyl-2,3,3,4-tetrahydroxytetrahydrofuran  (intracellular)

800. MNXR63002_i
   2-Hydroxy-2,4-pentadienoate ⇌ (3Z)-2-oxopent-3-enoate  (intracellular)

801. BIOMASS_REACTION
   glycine + L-tyrosine zwitterion + L-aspartate(1-) + L-lysinium(1+) + L-threonine zwitterion + L-isoleucine zwitterion + L-leucine zwitterion + L-valine zwitterion + L-argininium(1+) + L-asparagine zwitterion + glutamate(1-) + L-glutamine zwitterion + L-proline + L-histidine zwitterion + L-alanine zwitterion + L-serine + L-cysteine zwitterion + L-methionine zwitterion + L-phenylalanine + L-tryptophan zwitterion + AMP + GMP(3-) + CMP + UMP(2-) + dAMP + dGMP(2-) + dCMP(2-) + dTMP + glycogen + ATP → ADP + phosphate + biomass  (biomass)

802. MNXR19827_i, EC 3.4.11.-, 3.4.11.2, 3.4.21.-
   polypeptide ⇌ 2 polypeptide  (intracellular)
   Genes: MetaCyc_GJ8X_1082_MONOMER

803. MNXR61633_i, EC 3.1.1.75
   (R)-3-hydroxybutanoate + a poly-β-hydroxybutyrate ⇌ H2O + a poly-β-hydroxybutyrate  (intracellular)
   Genes: MetaCyc_GJ8X_4987_MONOMER

804. MNXR20651_i, EC 2.7.4.1
   ATP + long chain polyphosphate ⇌ long chain polyphosphate + ADP  (intracellular)
   Genes: MetaCyc_GJ8X_2246_MONOMER

805. MNXR20341_i, EC 3.6.1.11
   H2O + long chain polyphosphate ⇌ long chain polyphosphate + phosphate  (intracellular)
   Genes: MetaCyc_GJ8X_2243_MONOMER

806. MNXR62024_i, EC 1.3.8.-
   H(+) + isobutyryl-CoA + FAD ⇌ H(+) + FADH2 + methylacrylyl-CoA  (intracellular)
   Genes: MetaCyc_GJ8X_2163_MONOMER